Glycine and Serine Metabolism in an organism or community that the file does not name
Subsystem of GCF_009874155.1 (pascalaldo/bigg_models_data), a genome-scale metabolic model of an organism or community that the file does not name. It holds 10 reactions and 17 genes.
The model file names no subsystems; reactions are grouped by the subsystem or pathway that their identifiers have in BiGG, VMH, KEGG or MetaCyc, so a group may be only a fragment of its pathway.

- L-Alanine + Glyoxylate ⇌ Glycine + Pyruvate in the cytosol. Alanine glyoxylate aminotransferase  irreversible (EC 2.6.1.44), encoded by CLOINNGCF_009874155_19220.
- L-Serine + 5,6,7,8-Tetrahydrofolate ⇌ Glycine + H2O + 5,10-Methylenetetrahydrofolate in the cytosol. Glycine hydroxymethyltransferase, reversible (EC 2.1.2.1), encoded by CLOINNGCF_009874155_08515.
- Nicotinamide adenine dinucleotide phosphate + D-Serine ⇌ 2-Aminomalonate semialdehyde + H+ + Nicotinamide adenine dinucleotide phosphate - reduced in the cytosol. D-serine dehydrogenase, encoded by CLOINNGCF_009874155_16035.
- Nicotinamide adenine dinucleotide phosphate + L-Serine ⇌ 2-Aminomalonate semialdehyde + H+ + Nicotinamide adenine dinucleotide phosphate - reduced in the cytosol. L-serine dehydrogenase (EC 1.1.1.276), encoded by CLOINNGCF_009874155_16035.
- ATP + (R)-Glycerate → D-Glycerate 2-phosphate + ADP + H+ in the cytosol. Glycerate kinase (EC 2.7.1.165, 2.7.1.31), encoded by CLOINNGCF_009874155_02710.
- L-Aspartate 4-semialdehyde + H+ + Nicotinamide adenine dinucleotide - reduced → L-Homoserine + Nicotinamide adenine dinucleotide in the cytosol. Homoserine dehydrogenase  NADH   irreversible (EC 1.1.1.3), encoded by CLOINNGCF_009874155_10585.
- 3-Phospho-D-glycerate + Nicotinamide adenine dinucleotide → 3-Phosphohydroxypyruvate + H+ + Nicotinamide adenine dinucleotide - reduced in the cytosol. Phosphoglycerate dehydrogenase (EC 1.1.1.95), encoded by CLOINNGCF_009874155_00010 or CLOINNGCF_009874155_03620 or CLOINNGCF_009874155_07155 or CLOINNGCF_009874155_13550 or CLOINNGCF_009874155_19730 or CLOINNGCF_009874155_21465 or (CLOINNGCF_009874155_07155 and CLOINNGCF_009874155_07790).
- 3-Phosphohydroxypyruvate + L-Glutamate → 2-Oxoglutarate + O-Phospho-L-serine in the cytosol. Phosphoserine transaminase (EC 2.6.1.52), encoded by CLOINNGCF_009874155_21470.
- H2O + O-Phospho-L-serine → Phosphate + L-Serine in the cytosol. Phosphoserine phosphatase (L-serine) (EC 3.1.3.3), encoded by CLOINNGCF_009874155_04105.
- L-Serine → Ammonium + Pyruvate in the cytosol. L-serine deaminase (EC 4.3.1.15, 4.3.1.17, 4.3.1.19), encoded by CLOINNGCF_009874155_00545 or CLOINNGCF_009874155_15770 or CLOINNGCF_009874155_19065.